One subsystem of SRR9220164.asm1 (Gibbons-Lab/2021_microbiome_course_data), a genome-scale metabolic model of an organism or community that the file does not name: 22 reactions and 28 genes.
The model file names no subsystems; reactions are grouped by the subsystem or pathway that their identifiers have in BiGG, VMH, KEGG or MetaCyc, so a group may be only a fragment of its pathway.

reaction | equation | compartment | EC | gene rule | PMID
Alkaline phosphatase (Dihydroneopterin) | 2-Amino-4-hydroxy-6-(erythro-1,2,3-trihydroxypropyl)dihydropteridine triphosphate + 3 H2O -> Dihydroneopterin + 2 H+ + 3 Phosphate | cytosol | - | k141_236_35 | -
GTP cyclohydrolase II | GTP + 3 H2O -> 2 5 Diamino 6 hydroxy 4 5 phosphoribosylamino pyrimidine + Formate + 2 H+ + Diphosphate | cytosol | - | k141_56_32 | -
ATP:GTP 3'-diphosphotransferase | ATP + GTP -> AMP + Guanosine 3'-diphosphate 5'-triphosphate + H+ | cytosol | 2.7.6.5 | k141_297_15 | -
Hydroxymethylpyrimidine kinase (ATP) | 4-Amino-5-hydroxymethyl-2-methylpyrimidine + ATP -> 4-Amino-2-methyl-5-phosphomethylpyrimidine + ADP + H+ | cytosol | - | k141_228_6 | -
6-hydroxymethyl-dihydropterin pyrophosphokinase | 6-hydroxymethyl dihydropterin + ATP -> 6-hydroxymethyl-dihydropterin pyrophosphate + AMP + H+ | cytosol | - | k141_26_9 | -
Lipoate-ATP adenylate transferase | ATP + H+ + Lipoate -> Lipoyl-AMP + Diphosphate | cytosol | - | k141_152_26 | -
Nicotinamide ribonucleotide phosphohydrolase | H2O + NMN -> Phosphate + N Ribosylnicotinamide | cytosol | - | k141_6_46 | -
Purine-nucleoside phosphorylase | Phosphate + N Ribosylnicotinamide <-> Nicotinamide + Alpha-D-Ribose 1-phosphate + H+ | cytosol | - | k141_152_28 | -
Nucleotide phosphatase | Nicotinate D-ribonucleoside + Phosphate <-> Nicotinate + Alpha-D-Ribose 1-phosphate + H+ | cytosol | - | k141_152_28 | -
Pantothenate synthase | Beta-Alanine + ATP + (R)-Pantoate -> AMP + (R)-Pantothenate + Diphosphate + H+ | cytosol | - | k141_245_3 | -
Phosphopantothenate-cysteine ligase | D-4'-Phosphopantothenate + CTP + L-Cysteine -> N-((R)-4-Phosphopantothenoyl)-L-cysteine + CMP + Diphosphate + H+ | cytosol | - | k141_297_27 | -
Pyridoxal kinase | ATP + Pyridoxal -> ADP + Pyridoxal 5'-phosphate + H+ | cytosol | - | k141_228_6 | -
Riboflavin synthase | 4-(1-D-Ribitylamino)-5-aminouracil + 3,4-dihydroxy-2-butanone 4-phosphate -> 6,7-Dimethyl-8-(1-D-ribityl)lumazine + 2 H2O + Phosphate | cytosol | - | k141_3_32 | -
Staphyloferrin A Mediated Iron Acquisition | Fe2+ + Staphyloferrin A <-> Iron bound extracellular staphyloferrin A | extracellular space | - | k141_215_38 and k141_215_40 and k141_56_50 | -
Staphyloferrin B Mediated Iron Acquisition | Fe2+ + Staphyloferrin B <-> Iron bound extracellular staphyloferrin B | extracellular space | - | k141_215_38 and k141_215_40 and k141_56_50 | -
Superoxide dismutase | 2 Superoxide anion + 2 H+ -> Hydrogen peroxide + O2 | cytosol | - | k141_6_9 | -
Hydrogen peroxide reductase (thioredoxin) | Hydrogen peroxide + Reduced thioredoxin -> 2 H2O + Oxidized thioredoxin | cytosol | 1.11.1.15, 1.11.1.16 | k141_215_22 or k141_88_16 or k141_95_19 or (k141_158_23 and k141_270_63) or (k141_158_23 and k141_274_16) or (k141_158_23 and k141_88_16) or (k141_215_22 and k141_88_16) or (k141_215_22 and k141_95_19) or (k141_215_21 and k141_215_22 and k141_270_63) or (k141_215_21 and k141_215_22 and k141_88_16) | -
Thiazole phosphate synthesis | ATP + L-Cysteine + 1-deoxy-D-xylulose 5-phosphate + L-Tyrosine -> 4-Hydroxy-benzyl alcohol + 4-Methyl-5-(2-phosphoethyl)-thiazole + L-Alanine + AMP + CO2 + H2O + Diphosphate + H+ | cytosol | - | k141_270_9 | -
Uroporphyrinogen methyltransferase | 2 S-Adenosyl-L-methionine + Uroporphyrinogen III -> 2 S-Adenosyl-L-homocysteine + Dihydrosirohydrochlorin + H+ | cytosol | - | k141_111_31 | -
Glycine-cleavage complex | GcvH N6-(lipoyl)lysine + Glycine + H+ -> CO2 + S-Aminomethyldihydrolipoylprotein (gcvH) | cytosol | - | k141_108_22 and k141_108_23 | -
Glycine cleavage complex | S-Aminomethyldihydrolipoylprotein (gcvH) + 5,6,7,8-Tetrahydrofolate -> Dihydrolipolprotein (gcvH) + 5,10-Methylenetetrahydrofolate + Ammonium | cytosol | - | k141_108_21 and k141_108_22 | -
Glycine-cleavage complex | Dihydrolipolprotein (gcvH) + NAD+ <-> GcvH N6-(lipoyl)lysine + H+ + NADH | cytosol | - | k141_108_22 and k141_245_21 | -

Subsystem: Cofactor and Prosthetic Group Metabolism